Pathway: Polyketide sugar unit biosynthesis - Citrobacter sp. XT1-2-2
KEGG pathway cix00523
Organism: Citrobacter sp. XT1-2-2 (Prokaryotes > Bacteria > Enterobacteria > Citrobacter)
The steps and any description are KEGG's general ones. This genome's genes are matched to them by orthology.
Only part of this genome's gene assignments is listed here.
Class: Metabolism > Metabolism of terpenoids and polyketides

dTDP-L-Rha biosynthesis, Glc-1P => dTDP-L-Rha (module M00793, complete in this genome)
Step 1: D-Glucose 1-phosphate => dTDP-glucose. dTTP + D-Glucose 1-phosphate <=> Diphosphate + dTDP-glucose (R02328, EC 2.7.7.24). Catalysed by glucose-1-phosphate thymidylyltransferase: rfbA (M4I31_08845).
Step 2: dTDP-glucose => dTDP-4-oxo-6-deoxy-D-glucose. dTDP-glucose <=> dTDP-4-oxo-6-deoxy-D-glucose + H2O (R06513, EC 4.2.1.46). Catalysed by dTDP-glucose 4,6-dehydratase: rfbB (M4I31_08835).
Step 3: dTDP-4-oxo-6-deoxy-D-glucose <=> dTDP-4-dehydro-beta-L-rhamnose (R06514, EC 5.1.3.13). Catalysed by dTDP-4-dehydrorhamnose 3,5-epimerase: rfbC (M4I31_08850).
Step 4: dTDP-4-dehydro-beta-L-rhamnose => dTDP-L-rhamnose. dTDP-L-rhamnose + NADP+ <=> dTDP-4-dehydro-beta-L-rhamnose + NADPH + H+ (R02777, EC 1.1.1.133). Catalysed by dTDP-4-dehydrorhamnose reductase: rfbD (M4I31_08840).

Modules complete in this genome
dTDP-L-Rha biosynthesis, Glc-1P => dTDP-L-Rha (M00793)
